One subsystem of AGORA2 Escherichia coli 75, a genome-scale metabolic model of Escherichia coli 75, version 2.01: 14 reactions and 27 genes.

- ADP + beta-L-Aldose 1-phosphate <=> ADP-aldose + hydrogenphosphate in the cytosol. ADP:alpha-D-aldose-1-phosphate adenylyltransferase, encoded by WP_001090361.1.
- Amide + Water <=> R total + Ammonium in the cytosol. Amide hydrolase, encoded by WP_000791752.1 or EC75_RS18775.
- 2,3-bisphosphonato-D-glycerate(5-) + ATP + proton <=> ADP + Cyclic 2,3-bisphospho-D-glycerate + hydrogenphosphate in the cytosol. cyclic 2,3-diphosphoglycerate synthase, encoded by EC75_RS11160 or WP_001219242.1.
- L-arginine + Glyceraldehyde 3-phosphate <=> proton + L-N2-(2-Carboxyethyl)arginine + hydrogenphosphate in the cytosol. D-Glyceraldehyde 3-phosphate phosphatase, encoded by WP_000357272.1 or EC75_RS13375.
- Carbon dioxide + Water <=> proton + Bicarbonate in the cytosol. Carboxylic Acid Dissociation (EC 4.2.1.1), encoded by WP_000651599.1 or WP_000658652.1 or EC75_RS20055 or EC75_RS03295. MetaNetX MNXR2856.
- Peptidylproline-(Omega=0) <=> Peptidylproline-(Omega=180) in the cytosol. Peptidylproline Cis-Trans-Isomerase (EC 5.2.1.8), encoded by WP_000861334.1. Rhea 16240; KEGG R04273.
- N-Substituted-Aminoacyl-tRNA + Water => N-Substituted-Amino-Acid + tRNA in the cytosol. Aminoacyl-tRNA Aminoacylhydrolase (EC 3.1.1.29), encoded by EC75_RS16765. Rhea 54451; KEGG R04238.
- 2-Hydroxymethylnaphthalene + Nicotinamide adenine dinucleotide <=> 2-Naphthaldehyde + proton + Nicotinamide adenine dinucleotide - reduced in the cytosol. alcohol:NAD+ oxidoreductase, encoded by EC75_RS17420 or EC75_RS02950 or EC75_RS07490 or EC75_RS21460 or WP_000741518.1 or EC75_RS23705 or WP_001058802.1 or EC75_RS03230.
- 1-Hydroxymethylnaphthalene + Nicotinamide adenine dinucleotide <=> 1-Naphthaldehyde + proton + Nicotinamide adenine dinucleotide - reduced in the cytosol. alcohol:NAD+ oxidoreductase, encoded by WP_000741518.1 or EC75_RS02950 or EC75_RS21460 or EC75_RS07490 or EC75_RS17420 or EC75_RS03230 or WP_001058802.1 or EC75_RS23705.
- Nicotinamide adenine dinucleotide + Peptide diphthamide <=> proton + Nicotinamide + Peptide N-(ADP-D-ribosyl)diphthamide in the cytosol. NAD+:peptide-diphthamide N-(ADP-D-ribosyl)transferase, encoded by EC75_RS19355 or WP_000477828.1.
- Primary alcohol + Nicotinamide adenine dinucleotide <=> Aldehyde + proton + Nicotinamide adenine dinucleotide - reduced in the cytosol. primary_alcohol:NAD+ oxidoreductase, encoded by EC75_RS03230 or WP_001058802.1 or EC75_RS23705 or WP_000741518.1 or EC75_RS17420 or EC75_RS02950 or EC75_RS07490 or EC75_RS21460.
- [Acetyl-CoA carboxylase] phosphate + Water <=> [Acetyl-CoA carboxylase] + proton + hydrogenphosphate in the cytosol. [Acetyl-CoA carboxylase] phosphate phosphohydrolase, encoded by WP_000057871.1 or WP_000460412.1.
- Hydrogen peroxide + methanol => formaldehyde + 2 Water in the cytosol. Peroxidase (Multiple Substrates) (EC 1.11.1.21, 1.11.1.6, 1.11.1.7), encoded by (EC75_RS18845 or EC75_RS01850) or EC75_RS18845. Rhea 30694; KEGG R00602; MetaNetX MNXR103159.
- Secondary alcohol + Nicotinamide adenine dinucleotide <=> proton + Ketone + Nicotinamide adenine dinucleotide - reduced in the cytosol. Secondary_alcohol:NAD+ oxidoreductase, encoded by WP_000741518.1 or EC75_RS17420 or EC75_RS21460 or EC75_RS07490 or EC75_RS02950 or EC75_RS03230 or EC75_RS23705 or WP_001058802.1.

Genes: WP_001090361.1, WP_000791752.1, EC75_RS18775, EC75_RS11160, WP_001219242.1, WP_000357272.1, EC75_RS13375, WP_000651599.1, WP_000658652.1, EC75_RS20055, EC75_RS03295, WP_000861334.1, EC75_RS16765, EC75_RS17420, EC75_RS02950, EC75_RS07490, EC75_RS21460, WP_000741518.1, EC75_RS23705, WP_001058802.1, EC75_RS03230, EC75_RS19355, WP_000477828.1, WP_000057871.1, WP_000460412.1, EC75_RS18845, EC75_RS01850

Subsystem: Miscellaneous